Cecum.out.p_ctg.gfa.seq.fa.len.linear.fa.bin.684 (ParkinsonLab/ChickenGIT_modeling): pyridoxal 5'-phosphate biosynthesis I
Organism: an organism or community that the file does not name
3 reactions and 1 gene.

1. 3-Phosphoserine:2-oxoglutarate aminotransferase (rxn02914_c0), EC 2.6.1.52
   2-Oxoglutarate + phosphoserine ⇌ L-Glutamate + 3-Phosphonooxypyruvate  (cytosol)
   Genes: sequence_1_92962_94035

2. O-Phospho-4-hydroxy-L-threonine:2-oxoglutarate aminotransferase (rxn03445_c0), EC 2.6.1.52
   2-Oxoglutarate + 4-(Phosphonooxy)-threonine ⇌ L-Glutamate + 2-Oxo-3-hydroxy-4-phosphobutanoate  (cytosol)
   Genes: sequence_1_92962_94035

3. 1-Deoxy-D-xylulose-5-phosphate pyruvate-lyase (carboxylating) (rxn03909_c0), EC 2.2.1.7, 4.1.3.37
   H+ + Pyruvate + Glyceraldehyde3-phosphate → CO2 + 1-deoxy-D-xylulose5-phosphate  (cytosol)